Path2Models BMID000000141393: Lipoic acid metabolism
Organism: Acidobacterium capsulatum (strain ATCC 51196 / DSM 11244 / JCM 7670)
4 reactions and 2 genes.
The model assigns no subsystems; reactions are grouped by the KEGG pathway of their KEGG reaction, so a group may be only a fragment of its pathway. Arrows are two-way because the pipeline did not curate directions.

- 2 5'-deoxyadenosine + 2 L-methionine zwitterion + a [lipoyl-carrier protein] N6-lipoyl-L-lysine <-> 2 S-adenosyl-L-methionine + Protein N6-(octanoyl)lysine + 2 a sulfur acceptor in the intracellular. protein N6-(octanoyl)lysine:sulfur sulfurtransferase (EC 2.8.1.8), encoded by ACP_1379. KEGG R07767.
- apoprotein + octanoyl-[acyl-carrier protein] <-> Protein N6-(octanoyl)lysine + holo-[acyl-carrier protein] in the intracellular. octanoyl-[acp]:protein N6-octanoyltransferase (EC 2.3.1.181), encoded by ACP_2861. KEGG R07766.
- holo-[acyl-carrier protein] + a [lipoyl-carrier protein] N6-lipoyl-L-lysine <-> Lipoyl-[acp] + apoprotein in the intracellular. lipoyl-[acp]:protein N6-lipoyltransferase (EC 2.3.1.181), encoded by ACP_2861. KEGG R07769.
- 2 5'-deoxyadenosine + 2 L-methionine zwitterion + Lipoyl-[acp] <-> 2 S-adenosyl-L-methionine + 2 a sulfur acceptor + octanoyl-[acyl-carrier protein] in the intracellular. octanoyl-[acp]:sulfur sulfurtransferase (EC 2.8.1.8), encoded by ACP_1379. KEGG R07768.

Genes: ACP_1379, ACP_2861